gallate degradation III (anaerobic) in an organism or community that the file does not name
Subsystem of GCA_000828055.2 (dienerlab/2026_strain_course), a genome-scale metabolic model of an organism or community that the file does not name. It holds 15 reactions and 17 genes.

- ATP + Propionate ⇌ ADP + Propionyl phosphate in the cytosol. ATP:propanoate phosphotransferase (EC 2.7.2.15, 2.7.2.1), encoded by CP010523_2_1317 or CP010523_2_1318 or CP010523_2_1424 or CP010523_2_1820 or CP010523_2_1908 or CP010523_2_889.
- Propionate + Lactoyl-CoA ⇌ H+ + L-Lactate + Propionyl-CoA in the cytosol. lactoyl-CoA:propanoate CoA-transferase (EC 2.8.3.1), encoded by ((CP010523_2_2151 or CP010523_2_2711) and (CP010523_2_2152 or CP010523_2_2712)) or CP010523_2_2688.
- Acetyl-CoA + Propionate ⇌ Acetate + Propionyl-CoA in the cytosol. Acetyl-CoA:propanoate CoA-transferase (EC 2.8.3.1), encoded by ((CP010523_2_2151 or CP010523_2_2711) and (CP010523_2_2152 or CP010523_2_2712)) or CP010523_2_2688.
- ATP + Acetate ⇌ ADP + Acetylphosphate in the cytosol. ATP:acetate phosphotransferase (EC 2.7.2.15, 2.7.2.1), encoded by CP010523_2_1317 or CP010523_2_1318 or CP010523_2_1424 or CP010523_2_1820 or CP010523_2_1908 or CP010523_2_889.
- Phosphate + Acetyl-CoA ⇌ CoA + Acetylphosphate in the cytosol. acetyl-CoA:phosphate acetyltransferase (EC 2.3.1.8), encoded by CP010523_2_1320 or CP010523_2_1423 or CP010523_2_899.
- Acetate + Butyryl-CoA ⇌ Acetyl-CoA + Butyrate in the cytosol. Butanoyl-CoA:acetate CoA-transferase (EC 2.8.3.1, 2.8.3.8), encoded by (CP010523_2_2151 or CP010523_2_2711) and (CP010523_2_2152 or CP010523_2_2712).
- Acetate + Acetoacetyl-CoA ⇌ Acetyl-CoA + Acetoacetate in the cytosol. Acetoacetyl-CoA:acetate CoA-transferase (EC 2.8.3.1, 2.8.3.8), encoded by CP010523_2_2151.
- Acetate + Lactoyl-CoA ⇌ H+ + L-Lactate + Acetyl-CoA in the cytosol. rxn03798 (EC 2.8.3.1), encoded by ((CP010523_2_2151 or CP010523_2_2711) and (CP010523_2_2152 or CP010523_2_2712)) or CP010523_2_2688.
- H+ + Acetyl-CoA + 3-Hydroxy-5-oxohexanoate ⇌ Acetate + 3-Hydroxy-5-oxohexanoyl-CoA in the cytosol. 3-hydroxy-5-oxohexanoyl-CoA:acetate CoA-transferase (EC 2.8.3.1, 2.8.3.8), encoded by (CP010523_2_2151 or CP010523_2_2711) and (CP010523_2_2152 or CP010523_2_2712).
- Acetate + Acyl-CoA → H+ + Acetyl-CoA + Alkanate in the cytosol. Acyl-CoA:acetate CoA-transferase (EC 2.8.3.1, 2.8.3.8), encoded by (CP010523_2_2151 or CP010523_2_2711) and (CP010523_2_2152 or CP010523_2_2712).
- Acetyl-CoA + Hexanoate ⇌ Acetate + Hexanoyl-CoA in the cytosol. Acetyl-CoA:hexanoate-CoA transferase (EC 2.8.3.1, 2.8.3.8), encoded by (CP010523_2_2151 or CP010523_2_2711) and (CP010523_2_2152 or CP010523_2_2712).
- (S)-3-Hydroxybutyryl-CoA ⇌ H2O + Crotonyl-CoA in the cytosol. (S)-3-Hydroxybutanoyl-CoA hydro-lyase (EC 4.2.1.55), encoded by CP010523_2_2792.
- (R)-3-Hydroxybutanoyl-CoA ⇌ H2O + Crotonyl-CoA in the cytosol. (3R)-3-Hydroxybutanoyl-CoA hydro-lyase (EC 4.2.1.55), encoded by CP010523_2_2792.
- H2O + H+ + Crotonyl-CoA ⇌ 3-Hydroxybutanoyl-CoA in the cytosol. rxn03874 (EC 4.2.1.55), encoded by CP010523_2_2792.
- H+ + Gallate → CO2 + Pyrogallol in the cytosol. Gallate carboxy-lyase (EC 4.1.1.59), encoded by CP010523_2_3150 or CP010523_2_998.

Genes: CP010523_2_1320, CP010523_2_1423, CP010523_2_899, CP010523_2_1317, CP010523_2_1318, CP010523_2_1424, CP010523_2_1820, CP010523_2_1908, CP010523_2_889, CP010523_2_2151, CP010523_2_2711, CP010523_2_2152, CP010523_2_2712, CP010523_2_2688, CP010523_2_2792, CP010523_2_3150, CP010523_2_998